Achromobacter xylosoxidans GCA_027529585.1 (cristalzucsd/Achromobacter_xylosoxidans): Alanine and Aspartate Metabolism
Organism: Achromobacter xylosoxidans
9 reactions and 8 genes.
The model file names no subsystems; reactions are grouped by the subsystem or pathway that their identifiers have in BiGG, VMH, KEGG or MetaCyc, so a group may be only a fragment of its pathway.

- L-Alanine <-> D-Alanine in the cytoplasm. Alanine racemase (EC 5.1.1.1), encoded by G_MCZ8386227__46__1 or G_MCZ8386440__46__1.
- H2O + D-Alanine + Flavin adenine dinucleotide oxidized -> Flavin adenine dinucleotide reduced + Ammonium + Pyruvate in the cytoplasm. D-Amino acid dehydrogenase (EC 1.4.99.1), encoded by G_MCZ8386913__46__1.
- 2-Oxoglutarate + L-Alanine <-> L-Glutamate + Pyruvate in the cytoplasm. L-alanine transaminase (EC 2.6.1.2), encoded by G_MCZ8385545__46__1.
- 2-Oxoglutarate + L-Aspartate <-> L-Glutamate + Oxaloacetate in the cytoplasm. Aspartate transaminase (EC 2.6.1.1), encoded by G_MCZ8383487__46__1 or G_MCZ8383487__46__1.
- H2O + L-Asparagine -> Ammonium + L-Aspartate in the periplasm. L-asparaginase (EC 3.5.1.38, 3.5.5.4, 3.5.1.1), encoded by G_MCZ8383152__46__1.
- H2O + L-Asparagine -> L-Aspartate + Ammonium in the cytoplasm. L-asparaginase (EC 3.5.1.38, 3.5.5.4, 3.5.1.1), encoded by G_MCZ8383152__46__1.
- L-Aspartate + Ammonium + ATP -> H+ + Diphosphate + AMP + L-Asparagine in the cytoplasm. Asparagine synthetase (EC 6.3.1.1, 6.3.5.4), encoded by G_MCZ8387167__46__1.
- L-Aspartate + ATP + L-Glutamine + H2O -> H+ + Diphosphate + L-Glutamate + AMP + L-Asparagine in the cytoplasm. Asparagine synthase (glutamine-hydrolysing) (EC 6.3.5.4), encoded by G_MCZ8387167__46__1.
- L-Aspartate -> Ammonium + Fumarate in the cytoplasm. L-aspartase (EC 4.3.1.1), encoded by G_MCZ8385385__46__1.

Genes: G_MCZ8386227__46__1, G_MCZ8386440__46__1, G_MCZ8385545__46__1, G_MCZ8383487__46__1, G_MCZ8383152__46__1, G_MCZ8387167__46__1, G_MCZ8386913__46__1, G_MCZ8385385__46__1